Pyrimidine metabolism in Pantoea agglomerans
Subsystem of KBase model GCF_001709315.1, a genome-scale metabolic model of Pantoea agglomerans. It holds 61 reactions and 42 genes.
The model file names no subsystems; reactions are grouped by the subsystem or pathway that their identifiers have in BiGG, VMH, KEGG or MetaCyc, so a group may be only a fragment of its pathway.

1. ATP:CMP phosphotransferase (rxn00364_c0), EC 2.7.4.14, 2.7.4.25
   ATP + CMP + H+ ⇌ ADP + CDP  (cytosol)
   Genes: BEE12_RS13455
   KEGG R00512

2. 2'-Deoxycytidine diphosphate:oxidized-thioredoxin 2'-oxidoreductase (rxn06076_c0), EC 1.17.4.1
   CDP + trdrd → H2O + dCDP + trdox  (cytosol)
   Genes: BEE12_RS01015 or (BEE12_RS02450 and BEE12_RS02460) or BEE12_RS01010
   KEGG R02024

3. ATP:dCDP phosphotransferase (rxn01673_c0), EC 2.7.4.6
   ATP + dCDP ⇌ ADP + dCTP  (cytosol)
   Genes: BEE12_RS02055
   KEGG R02326

4. dCTP:cytidine 5'-phosphotransferase (rxn01705_c0), EC 2.7.1.48
   dCTP + Cytidine ⇌ CMP + H+ + dCDP  (cytosol)
   Genes: BEE12_RS00550
   KEGG R02371

5. ATP:dCMP phosphotransferase (rxn01219_c0), EC 2.7.4.14, 2.7.4.25
   ATP + H+ + dCMP ⇌ ADP + dCDP  (cytosol)
   Genes: BEE12_RS13455
   KEGG R01665

6. dCTP:uridine 5'-phosphotransferase (rxn01674_c0), EC 2.7.1.48
   Uridine + dCTP ⇌ H+ + UMP + dCDP  (cytosol)
   Genes: BEE12_RS00550
   KEGG R02327

7. dATP:uridine 5'-phosphotransferase (rxn01129_c0), EC 2.7.1.48
   dATP + Uridine ⇌ H+ + UMP + dADP  (cytosol)
   Genes: BEE12_RS00550
   KEGG R01549

8. UDP-glucose glucophosphohydrolase (rxn00212_c0), EC 3.6.1.45, 3.6.1.8, 3.6.1.9
   H2O + UDP-glucose ⇌ 2 H+ + Glucose-1-phosphate + UMP  (cytosol)
   Genes: BEE12_RS11800
   KEGG R00287

9. dTTP:uridine 5'-phosphotransferase (rxn01516_c0), EC 2.7.1.48
   Uridine + TTP ⇌ H+ + UMP + dTDP  (cytosol)
   Genes: BEE12_RS00550
   KEGG R02097

10. Uridine 5'-monophosphate phosphohydrolase (rxn00708_c0), EC 3.1.3.5
   H2O + UMP → Phosphate + Uridine  (cytosol)
   Genes: BEE12_RS11800
   KEGG R00963

11. UTP:uridine 5'-phosphotransferase (rxn00712_c0), EC 2.7.1.48
   UTP + Uridine ⇌ UDP + H+ + UMP  (cytosol)
   Genes: BEE12_RS00550
   KEGG R00967

12. dGTP:uridine 5'-phosphotransferase (rxn01370_c0), EC 2.7.1.48
   dGTP + Uridine ⇌ H+ + UMP + dGDP  (cytosol)
   Genes: BEE12_RS00550
   KEGG R01880

13. GTP:uridine 5'-phosphotransferase (rxn00713_c0), EC 2.7.1.48
   GTP + Uridine ⇌ GDP + H+ + UMP  (cytosol)
   Genes: BEE12_RS00550
   KEGG R00968

14. ATP:uridine 5'-phosphotransferase (rxn00709_c0), EC 2.7.1.48
   ATP + Uridine ⇌ ADP + H+ + UMP  (cytosol)
   Genes: BEE12_RS00550
   KEGG R00964

15. dUTP:uridine 5'-phosphotransferase (rxn01679_c0), EC 2.7.1.48
   Uridine + dUTP ⇌ H+ + UMP + dUDP  (cytosol)
   Genes: BEE12_RS00550
   KEGG R02332

16. ITP:uridine 5'-phosphotransferase (rxn00715_c0), EC 2.7.1.48
   ITP + Uridine ⇌ H+ + IDP + UMP  (cytosol)
   Genes: BEE12_RS00550
   KEGG R00970

17. ITP:cytidine 5'-phosphotransferase (rxn00707_c0), EC 2.7.1.48
   ITP + Cytidine ⇌ CMP + H+ + IDP  (cytosol)
   Genes: BEE12_RS13455
   KEGG R00962

18. dUTP:cytidine 5'-phosphotransferase (rxn01706_c0), EC 2.7.1.48
   dUTP + Cytidine ⇌ CMP + H+ + dUDP  (cytosol)
   Genes: BEE12_RS00550
   KEGG R02372

19. ATP:dUDP phosphotransferase (rxn01678_c0), EC 2.7.4.6
   ATP + dUDP ⇌ ADP + dUTP  (cytosol)
   Genes: BEE12_RS02055
   KEGG R02331

20. dUTP nucleotidohydrolase (rxn01519_c0), EC 3.6.1.19, 3.6.1.23
   H2O + dUTP → PPi + 2 H+ + dUMP  (cytosol)
   Genes: BEE12_RS06445
   KEGG R02100

21. ATP:deoxyuridine 5'-phosphotransferase (rxn01518_c0), EC 2.7.1.21
   ATP + Deoxyuridine ⇌ ADP + H+ + dUMP  (cytosol)
   Genes: BEE12_RS17590
   KEGG R02099

22. 2'-Deoxyuridine 5'-monophosphate phosphohydrolase (rxn01521_c0), EC 3.1.3.5
   H2O + dUMP → Phosphate + Deoxyuridine  (cytosol)
   Genes: BEE12_RS11800 or BEE12_RS02770
   KEGG R02102

23. deoxyuridine:orthophosphate 2-deoxy-D-ribosyltransferase (rxn01799_c0), EC 2.4.2.1, 2.4.2.23, 2.4.2.3
   Phosphate + Deoxyuridine ⇌ Uracil + deoxyribose-1-phosphate  (cytosol)
   Genes: BEE12_RS03585
   KEGG R02484

24. uracil hydro-lyase (adding D-ribose 5-phosphate;pseudouridine-5'-phosphate-forming) (rxn00776_c0), EC 3.2.-.-, 4.2.1.70
   Uracil + ribose-5-phosphate → H2O + Pseudouridine 5'-phosphate  (cytosol)
   Genes: (BEE12_RS01240 and BEE12_RS09315) or (BEE12_RS00170 and BEE12_RS02565 and BEE12_RS10210 and BEE12_RS14430 and BEE12_RS14190 and BEE12_RS17440 and BEE12_RS00875)
   KEGG R01055

25. UMP:diphosphate phospho-alpha-D-ribosyltransferase (rxn00711_c0), EC 2.4.2.9
   Uracil + PRPP → PPi + H+ + UMP  (cytosol)
   Genes: BEE12_RS01905
   KEGG R00966

26. Uridine:phosphate alpha-D-ribosyltransferase (rxn01366_c0), EC 2.4.2.2, 2.4.2.3
   Phosphate + Uridine ⇌ Uracil + Ribose 1-phosphate  (cytosol)
   Genes: BEE12_RS07650
   KEGG R01876

27. thymidine:phosphate deoxy-alpha-D-ribosyltransferase (rxn01146_c0), EC 2.4.2.2, 2.4.2.4
   Phosphate + Thymidine ⇌ Thymine + deoxyribose-1-phosphate  (cytosol)
   Genes: BEE12_RS03595
   KEGG R01570

28. 5,10-Methylenetetrahydrofolate:dUMP C-methyltransferase (rxn01520_c0), EC 2.1.1.45
   5-10-Methylenetetrahydrofolate + dUMP → dTMP + Dihydrofolate  (cytosol)
   Genes: BEE12_RS03060
   KEGG R02101

29. Thymidylate 5'-phosphohydrolase (rxn01145_c0), EC 3.1.3.35, 3.1.3.5
   H2O + dTMP → Phosphate + Thymidine  (cytosol)
   Genes: BEE12_RS11800
   KEGG R01569

30. ATP:thymidine 5'-phosphotransferase (rxn01143_c0), EC 2.7.1.21
   ATP + Thymidine ⇌ ADP + H+ + dTMP  (cytosol)
   Genes: BEE12_RS17590
   KEGG R01567

31. ATP:dTMP phosphotransferase (rxn01513_c0), EC 2.7.4.12, 2.7.4.13, 2.7.4.9
   ATP + H+ + dTMP ⇌ ADP + dTDP  (cytosol)
   Genes: BEE12_RS14250 and BEE12_RS21685
   KEGG R02094

32. dTTP:cytidine 5'-phosphotransferase (rxn01515_c0), EC 2.7.1.48
   TTP + Cytidine ⇌ CMP + H+ + dTDP  (cytosol)
   Genes: BEE12_RS00550
   KEGG R02096

33. ATP:dTDP phosphotransferase (rxn01512_c0), EC 2.7.4.6
   ATP + dTDP ⇌ ADP + TTP  (cytosol)
   Genes: BEE12_RS02055
   KEGG R02093

34. dGTP:cytidine 5'-phosphotransferase (rxn01510_c0), EC 2.7.1.48
   dGTP + Cytidine ⇌ CMP + H+ + dGDP  (cytosol)
   Genes: BEE12_RS00550
   KEGG R02091

35. dATP:cytidine 5'-phosphotransferase (rxn01128_c0), EC 2.7.1.48
   dATP + Cytidine ⇌ CMP + H+ + dADP  (cytosol)
   Genes: BEE12_RS00550
   KEGG R01548

36. dCTP aminohydrolase (rxn01672_c0), EC 3.5.4.13
   H2O + H+ + dCTP → NH3 + dUTP  (cytosol)
   Genes: BEE12_RS00545
   KEGG R02325

37. NADPH:oxidized-thioredoxin oxidoreductase (rxn05289_c0), EC 1.6.4.5, 1.8.1.9
   NADPH + H+ + trdox ⇌ NADP + trdrd  (cytosol)
   Genes: BEE12_RS13390
   KEGG R02016

38. 2'-Deoxyuridine 5'-triphosphate:oxydized-thioredoxin 2'-oxidoreductase (rxn05235_c0), EC 1.17.4.2
   CTP + trdrd → H2O + dCTP + trdox  (cytosol)
   Genes: BEE12_RS09400
   KEGG R02022

39. 2'-Deoxyuridine 5'-triphosphate:oxydized-thioredoxin 2'-oxidoreductase (rxn05236_c0), EC 1.17.4.2
   UTP + trdrd → H2O + dUTP + trdox  (cytosol)
   Genes: BEE12_RS09400
   KEGG R02023

40. 2'-Deoxyuridine 5'-diphosphate:oxidized-thioredoxin 2'-oxidoreductase (rxn06075_c0), EC 1.17.4.1
   UDP + trdrd → H2O + dUDP + trdox  (cytosol)
   Genes: BEE12_RS01015 or (BEE12_RS02450 and BEE12_RS02460) or BEE12_RS01010
   KEGG R02018

41. ATP:CDP phosphotransferase (rxn00409_c0), EC 2.7.4.6
   ATP + CDP ⇌ ADP + CTP  (cytosol)
   Genes: BEE12_RS02055
   KEGG R00570

42. UTP:ammonia ligase(ADP-forming) (rxn00410_c0), EC 6.3.4.2
   ATP + NH3 + UTP ⇌ ADP + Phosphate + CTP + 2 H+  (cytosol)
   Genes: BEE12_RS15810 and BEE12_RS02860
   KEGG R00571

43. CTP aminohydrolase (rxn00407_c0), EC 3.5.4.13
   H2O + CTP + H+ → NH3 + UTP  (cytosol)
   Genes: BEE12_RS00545
   KEGG R00568

44. UTP:L-glutamine amido-ligase (ADP-forming) (rxn00412_c0), EC 6.3.4.2
   H2O + ATP + L-Glutamine + UTP → ADP + Phosphate + L-Glutamate + CTP + 2 H+  (cytosol)
   Genes: BEE12_RS15810 and BEE12_RS02860
   KEGG R00573

45. UTP:cytidine 5'-phosphotransferase (rxn00368_c0), EC 2.7.1.48
   UTP + Cytidine ⇌ UDP + CMP + H+  (cytosol)
   Genes: BEE12_RS00550
   KEGG R00516

46. ATP:UDP phosphotransferase (rxn00117_c0), EC 2.7.4.6
   ATP + UDP ⇌ ADP + UTP  (cytosol)
   Genes: BEE12_RS02055
   KEGG R00156

47. 2'-Deoxycytidine 5'-monophosphate phosphohydrolase (rxn01218_c0), EC 3.1.3.-, 3.1.3.5
   H2O + dCMP → Phosphate + Deoxycytidine  (cytosol)
   Genes: BEE12_RS11800
   KEGG R01664

48. Deoxycytidine aminohydrolase (rxn01800_c0), EC 3.5.4.14, 3.5.4.5
   H2O + H+ + Deoxycytidine → NH3 + Deoxyuridine  (cytosol)
   Genes: BEE12_RS00700
   KEGG R02485

49. Cytosine aminohydrolase (rxn00717_c0), EC 3.5.4.1
   H2O + H+ + Cytosine → NH3 + Uracil  (cytosol)
   Genes: BEE12_RS05110
   KEGG R00974

50. Orotidine-5'-phosphate:diphosphate phospho-alpha-D-ribosyl-transferase (rxn01362_c0), EC 2.4.2.10
   PRPP + Orotate → PPi + H+ + Orotidylic acid  (cytosol)
   Genes: BEE12_RS06455
   KEGG R01870

51. orotidine-5'-phosphate carboxy-lyase (UMP-forming) (rxn00710_c0), EC 4.1.1.23
   H+ + Orotidylic acid → CO2 + UMP  (cytosol)
   Genes: BEE12_RS17380
   KEGG R00965

52. (S)-Dihydroorotate amidohydrolase (rxn01465_c0), EC 3.5.2.3
   H2O + S-Dihydroorotate ⇌ H+ + N-Carbamoyl-L-aspartate  (cytosol)
   Genes: BEE12_RS14080
   KEGG R01993

53. 2',3'-Cyclic CMP 3'-nucleotidohydrolase (rxn02762_c0), EC 3.1.4.16
   H2O + 2',3'-Cyclic CMP → H+ + 3'-CMP  (cytosol)
   Genes: BEE12_RS04355
   KEGG R03929

54. Cytidine-5'-monophosphate phosphohydrolase (rxn00363_c0), EC 3.1.3.5, 3.1.3.91
   H2O + CMP → Phosphate + Cytidine  (cytosol)
   Genes: BEE12_RS11800
   KEGG R00511

55. GTP:cytidine 5'-phosphotransferase (rxn00369_c0), EC 2.7.1.-, 2.7.1.48
   GTP + Cytidine ⇌ GDP + CMP + H+  (cytosol)
   Genes: BEE12_RS00550
   KEGG R00517

56. ATP:cytidine 5'-phosphotransferase (rxn00365_c0), EC 2.7.1.-, 2.7.1.213, 2.7.1.48
   ATP + Cytidine ⇌ ADP + CMP + H+  (cytosol)
   Genes: BEE12_RS00550
   KEGG R00513

57. Cytidine aminohydrolase (rxn01368_c0), EC 3.5.4.5
   H2O + H+ + Cytidine → NH3 + Uridine  (cytosol)
   Genes: BEE12_RS00700
   KEGG R01878

58. 2',3'-Cyclic UMP 3'-nucleotidohydrolase (rxn02522_c0), EC 3.1.4.16
   H2O + 2',3'-Cyclic UMP → H+ + 3'-UMP  (cytosol)
   Genes: BEE12_RS04355
   KEGG R03538

59. 5-Methylcytosine aminohydrolase (rxn01025_c0), EC 3.5.4.1
   H2O + H+ + 5-Methylcytosine → NH3 + Thymine  (cytosol)
   Genes: BEE12_RS05110
   KEGG R01411

60. hydrogen-carbonate:L-glutamine amido-ligase (ADP-forming, carbamate-phosphorylating) (rxn00414_c0), EC 6.3.5.5
   H2O + 2 ATP + L-Glutamine + H2CO3 → 2 ADP + Phosphate + L-Glutamate + 2 H+ + Carbamoylphosphate  (cytosol)
   Genes: BEE12_RS10155 and BEE12_RS10150
   KEGG R00575

61. Carbamoyl-phosphate:L-aspartate carbamoyltransferase (rxn01018_c0), EC 2.1.3.2
   L-Aspartate + Carbamoylphosphate → Phosphate + H+ + N-Carbamoyl-L-aspartate  (cytosol)
   Genes: BEE12_RS09465 or BEE12_RS09460
   KEGG R01397

Genes: BEE12_RS13455, BEE12_RS02055, BEE12_RS00550, BEE12_RS11800, BEE12_RS09400, BEE12_RS17380, BEE12_RS05110, BEE12_RS06455, BEE12_RS14080, BEE12_RS04355, BEE12_RS03595, BEE12_RS17590, BEE12_RS01240, BEE12_RS09315, BEE12_RS00170, BEE12_RS02565, BEE12_RS10210, BEE12_RS14430, BEE12_RS14190, BEE12_RS17440, BEE12_RS00875, BEE12_RS01905, BEE12_RS15810, BEE12_RS02860, BEE12_RS09465, BEE12_RS09460, BEE12_RS00545, BEE12_RS10155, BEE12_RS10150, BEE12_RS07650, BEE12_RS00700, BEE12_RS01015, BEE12_RS02450, BEE12_RS02460, BEE12_RS01010, BEE12_RS02770, BEE12_RS03585, BEE12_RS06445, BEE12_RS14250, BEE12_RS21685, BEE12_RS13390, BEE12_RS03060